De Novo Triacylglycerol Biosynthesis TG(i-22:0/12:0/i-12:0) (SMP0107790, PW108831)

Organism: Rattus norvegicus
Category: Metabolic

Summary
A triglyceride (TG, triacylglycerol, TAG, or triacylglyceride) is an ester derived from glycerol and three fatty acids. Triglycerides are the main constituents of body fat in humans and other animals, as well as vegetable fat. They are also present in the blood to enable the bidirectional transference of adipose fat and blood glucose from the liver, and are a major component of human skin oils (Wikipedia). De novo biosynthesis of triglycerides is also known as the phosphatidic acid pathway, and it is mainly associated with the liver and adipose tissue. All membrane-localized enzymes are coloured dark green in the image. First, dihydroxyacetone phosphate (or glycerone phosphate) from glycolysis is used by the cytosolic enzyme glycerol-3-phosphate dehydrogenase [NAD(+)] to synthesize sn-glycerol 3-phosphate. Second, the mitochondrial outer membrane enzyme glycerol-3-phosphate acyltransferase esterifies an acyl-group to the sn-1 position of sn-glycerol 3-phosphate to form 1-acyl-sn-glycerol 3-phosphate (lysophosphatidic acid or LPA). The next three steps are localized to the endoplasmic reticulum membrane. The enzyme 1-acyl-sn-glycerol-3-phosphate acyltransferase converts LPA into phosphatidic acid (1,2-diacyl-sn-glycerol 3-phosphate) by esterifying an acyl-group to the sn-2 position of the glycerol backbone. Next, magnesium-dependent phosphatidate phosphatase catalyzes the conversion of phosphatidic acid into diacylglycerol. Last, the enzyme diacylglycerol O-acyltransferase synthesizes triacylglycerol from diacylglycerol and a fatty acyl-CoA.

Proteins
Glycerol-3-phosphate dehydrogenase [NAD(+)] (Gpd1l, D3ZAP9); Glycerol-3-phosphate acyltransferase 2, mitochondrial (Gpat2, D3ZI76); 1-acylglycerol-3-phosphate O-acyltransferase 1; Lipin 2; Diacylglycerol O-acyltransferase 1 (Dgat1, Q9ERM3)

Metabolites
Coenzyme A; DG(i-22:0/12:0/0:0); Dihydroxyacetone phosphate; Glycerol 3-phosphate; Hydrogen Ion; Isodocosanoyl-CoA; Isododecanoyl-CoA; LPA(i-22:0/0:0); Lauroyl-CoA; NAD; NADH; PA(i-22:0/12:0); Phosphate; TG(i-22:0/12:0/i-12:0); Water

Reactions and transport
1. NADH + Dihydroxyacetone phosphate + Hydrogen Ion => NAD + Glycerol 3-phosphate; catalysed by Glycerol-3-phosphate dehydrogenase [NAD(+)], cytoplasmic (Gpd1l)
2. Isodocosanoyl-CoA + Glycerol 3-phosphate => Coenzyme A + LPA(i-22:0/0:0); catalysed by Glycerol-3-phosphate acyltransferase 2, mitochondrial (Gpat2)
3. Transport: LPA(i-22:0/0:0) [Mitochondrial Outer Membrane] => LPA(i-22:0/0:0) [Endoplasmic Reticulum Membrane]
4. LPA(i-22:0/0:0) + Lauroyl-CoA => Coenzyme A + PA(i-22:0/12:0); catalysed by 1-acylglycerol-3-phosphate O-acyltransferase 1
5. Water + PA(i-22:0/12:0) => DG(i-22:0/12:0/0:0) + Phosphate; catalysed by Lipin 2
6. Isododecanoyl-CoA + DG(i-22:0/12:0/0:0) => Coenzyme A + TG(i-22:0/12:0/i-12:0); catalysed by Diacylglycerol O-acyltransferase (Dgat1)

Linked pathways
Glycolysis via Dihydroxyacetone phosphate